AGORA2 Escherichia coli 3003: Starch and sucrose metabolism
Organism: Escherichia coli 3003
26 reactions and 28 genes.

reaction | equation | compartment | EC | gene rule | PMID
Amylomaltase (maltotriose) | Maltose + maltotriose → D-glucose + Maltotetraose | cytosol | 2.4.1.25 | EC3003_RS17420 | -
beta-glucosidase (methyl-alpha-D-glucoside) | Water + alpha-Methyl-D-glucoside ⇌ D-glucose + methanol | cytosol | 3.2.1.21 | WP_000871485.1 | -
beta-glucosidase | Water + beta-Methylglucoside ⇌ D-glucose + methanol | cytosol | 3.2.1.21 | WP_000871485.1 | -
Maltose phosphorylase | Maltose + hydrogenphosphate ⇌ beta D-Glucose 1-phosphate + D-glucose | cytosol | 2.4.1.8 | EC3003_RS05675 and EC3003_RS05675 | -
alpha,alpha-Trehalose:orthophosphate beta-D-glucosyltransferase | hydrogenphosphate + Trehalose ⇌ beta D-Glucose 1-phosphate + D-glucose | cytosol | 2.4.1.64 | EC3003_RS05675 and EC3003_RS05675 | -
Sucrose:sucrose 1F-beta-D-fructosyltransferase | 2 Sucrose ⇌ 1F-beta-D-Fructosylsucrose + D-glucose | cytosol | - | WP_001346417.1 or EC3003_RS09650 | -
Amylomaltase (maltotetraose) | Maltose + Maltotetraose → D-glucose + maltopentaose | cytosol | 2.4.1.25 | EC3003_RS17420 | -
Amylomaltase (maltopentaose) | Maltose + maltopentaose → D-glucose + Maltohexaose | cytosol | 2.4.1.25 | EC3003_RS17420 | -
Amylomaltase (maltohexaose) | Maltose + Maltohexaose → D-glucose + maltoheptaose | cytosol | 2.4.1.25 | EC3003_RS17420 | -
Maltodextrin phosphorylase (maltoheptaose) | maltoheptaose + hydrogenphosphate ⇌ D-Glucose 1-phosphate + Maltohexaose | cytosol | 2.4.1.1 | WP_000081904.1 or EC3003_RS17425 | -
3 phospho D glyceroyl phosphate alpha D glucose 1 phosphate 6 phosphotransferase | 3-Phospho-D-glyceroyl phosphate + D-Glucose 1-phosphate → 3-Phospho-D-glycerate + Alpha-D-Glucose 1,6-bisphosphate | cytosol | - | EC3003_RS20245 | -
D Glucose 1 phosphate D glucose 1 phosphate 6 phosphotransferase irreversible | 2 D-Glucose 1-phosphate + proton → Alpha-D-Glucose 1,6-bisphosphate + D-glucose | cytosol | - | WP_000037562.1 | -
Maltodextrin phosphorylase (maltopentaose) | maltopentaose + hydrogenphosphate ⇌ D-Glucose 1-phosphate + Maltotetraose | cytosol | 2.4.1.1 | EC3003_RS17425 or WP_000081904.1 | -
Maltodextrin phosphorylase (maltohexaose) | Maltohexaose + hydrogenphosphate ⇌ D-Glucose 1-phosphate + maltopentaose | cytosol | 2.4.1.1 | WP_000081904.1 or EC3003_RS17425 | -
1,4-beta-D-Glucan glucohydrolase | cellobiose + Water → 2 D-glucose | cytosol | 3.2.1.21 | WP_000871485.1 | -
beta-glucoside kinase, cellobiose kinase | ATP + cellobiose → 6-Phospho-beta-D-glucosyl-(1,4)-D-glucose + ADP + proton | cytosol | - | EC3003_RS04745 or WP_001116587.1 | -
glycogen synthase (ADPGlc) | ADP alpha-D-glucoside(2-) → ADP + Glycogen + proton | cytosol | 2.4.1.21 | EC3003_RS17490 | -
glycogen phosphorylase | Glycogen + hydrogenphosphate → D-Glucose 1-phosphate | cytosol | - | (EC3003_RS17425 or WP_000081904.1) or (WP_000993461.1 or EC3003_RS17485) | -
Alpha-Glucosidase | Water + Maltose → 2 D-glucose | cytosol | 3.2.1.20 | WP_000695512.1 or EC3003_RS02300 | -
maltose-6-phosphate hydrolase | Water + Maltose 6-phosphate → D-Glucose 6-phosphate + D-glucose | cytosol | 3.2.1.122 | - | -
alpha,alpha-trehalose-phosphate synthase (UDP-forming) | D-Glucose 6-phosphate + UDPglucose → proton + alpha,alpha-Trehalose 6-phosphate + UDP | cytosol | 2.4.1.15 | EC3003_RS08120 | -
trehalose-6-phosphate hydrolase | Water + alpha,alpha-Trehalose 6-phosphate → D-Glucose 6-phosphate + D-glucose | cytosol | 3.2.1.93 | EC3003_RS22260 | -
trehalose-phosphatase | Water + alpha,alpha-Trehalose 6-phosphate → hydrogenphosphate + Trehalose | cytosol | 3.1.3.12 | EC3003_RS08125 | -
Alpha, Alpha-Trehalase | Water + Trehalose → 2 D-glucose | cytosol | 3.2.1.28 | (WP_000934214.1 or WP_000841747.1 or EC3003_RS05085) or EC3003_RS17925 or (WP_000945891.1 or EC3003_RS06790) | -
maltose O-acetyltransferase | Acetyl-CoA + Maltose ⇌ Acetyl-maltose + Coenzyme A | cytosol | 2.3.1.79 | EC3003_RS02580 or WP_000102539.1 | -
UDPglucose Pyrophosphohydrolase | Water + UDPglucose → D-Glucose 1-phosphate + 2 proton + UMP | cytosol | 3.6.1.45, 3.6.1.8, 3.6.1.9 | EC3003_RS02680 | -

Genes: EC3003_RS17420, WP_000871485.1, EC3003_RS04745, WP_001116587.1, EC3003_RS20245, WP_000037562.1, EC3003_RS17425, WP_000081904.1, WP_000993461.1, EC3003_RS17485, EC3003_RS17490, WP_000695512.1, EC3003_RS02300, EC3003_RS02580, WP_000102539.1, EC3003_RS05675, WP_001346417.1, EC3003_RS09650, EC3003_RS22260, EC3003_RS08125, EC3003_RS08120, WP_000934214.1, WP_000841747.1, EC3003_RS05085, EC3003_RS17925, WP_000945891.1, EC3003_RS06790, EC3003_RS02680